AGORA2 Clostridium sp ATCC 29733: Nucleotide interconversion
Organism: Clostridium sp ATCC 29733
59 reactions and 71 genes.

- 2,3-cyclic UMP(1-) + H2O -> 3-UMP(2-) + H+ in the cytosol. 2,3-Cyclic UMP 3-nucleotidohydrolase (EC 3.1.4.16), encoded by HMPREF0262_RS11935.
- 2,3-Cyclic CMP + H2O -> 3-cmp + H+ in the cytosol. 2,3-Cyclic CMP 3-nucleotidohydrolase (EC 3.1.4.16), encoded by HMPREF0262_RS11935.
- 2,3-Cyclic AMP + H2O -> 3-AMP(2-) + H+ in the cytosol. 2,3-Cyclic AMP 3-nucleotidohydrolase (EC 3.1.4.16), encoded by HMPREF0262_RS11935.
- 2,3-Cyclic GMP + H2O -> 3-GMP + H+ in the cytosol. 2,3-Cyclic GMP 3-nucleotidohydrolase (EC 3.1.4.16), encoded by HMPREF0262_RS11935.
- AMP + ATP <-> 2 ADP in the cytosol. Adenylate Kinase (EC 2.7.4.3), encoded by HMPREF0262_RS07505.
- AMP + dTTP <-> ADP + dTDP in the cytosol. adenylate kinase (dTTP), no gene assigned.
- AMP + triphosphate(5-) <-> ADP + Diphosphate in the cytosol. adenylate kinase (Inorganic triphosphate) (EC 2.7.4.3), encoded by HMPREF0262_RS07505.
- ATP -> 3,5-cyclic AMP(1-) + Diphosphate in the cytosol. Adenylate Cyclase (EC 4.6.1.1), encoded by HMPREF0262_RS13935 or HMPREF0262_RS14410.
- ADPribose + H2O -> AMP + 2 H+ + alpha-D-Ribose 5-phosphate in the cytosol. ADPribose Diphosphatase (EC 3.6.1.13), encoded by HMPREF0262_RS01800.
- H2O + adenosine 3,5-bismonophosphate(4-) -> AMP + phosphate in the cytosol. 3, 5-Bisphosphate Nucleotidase (EC 3.1.3.7, 3.1.3.97), no gene assigned.
- ATP + Ammonium + UTP -> ADP + CTP + 2 H+ + phosphate in the cytosol. CTP Synthase (NH3) (EC 6.3.4.2), encoded by HMPREF0262_RS00530.
- CTP + H2O -> CMP + H+ + Diphosphate in the cytosol. Nucleoside triphosphate pyrophosphorylase (ctp) (EC 3.6.1.65, 3.6.1.8, 3.6.1.9), encoded by HMPREF0262_RS04840.
- CTP + Reduced thioredoxin -> dCTP + H2O + Oxidized thioredoxin in the cytosol. ribonucleoside-triphosphate reductase (CTP) (EC 1.17.4.2), encoded by HMPREF0262_RS08110.
- Cytidine + H2O -> cytosine + D-ribose in the cytosol. Cytidine hydrolase (EC 3.2.2.8), encoded by HMPREF0262_RS07340 or HMPREF0262_RS06185.
- ATP + Cytidine -> ADP + CMP + H+ in the cytosol. ATPcytidine 5-Phosphotransferase (EC 2.7.1.213, 2.7.1.48), encoded by HMPREF0262_RS01545.
- Cytidine + GTP -> CMP + GDP + H+ in the cytosol. cytidine kinase (GTP) (EC 2.7.1.213, 2.7.1.48), encoded by HMPREF0262_RS01545.
- Cytidine + ITP(3-) -> CMP + H+ + IDP(3-) in the cytosol. ITPcytidine 5-phosphotransferase (EC 2.7.4.14), encoded by HMPREF0262_RS01545.
- Cytidine + UTP -> CMP + H+ + UDP in the cytosol. UTPcytidine 5-phosphotransferase (EC 2.7.1.48), encoded by HMPREF0262_RS01545.
- ATP + CMP <-> ADP + CDP in the cytosol. Cytidylate Kinase (CMP) (EC 2.7.4.14, 2.7.4.25), encoded by HMPREF0262_RS08725 or HMPREF0262_RS12580.
- ATP + dCMP <-> ADP + dCDP in the cytosol. Cytidylate Kinase (dCMP) (EC 2.7.4.13, 2.7.4.14, 2.7.4.25), encoded by HMPREF0262_RS08725 or HMPREF0262_RS12580.
- ATP + Deoxyuridine -> ADP + dUMP + H+ in the cytosol. Deoxyuridine Kinase (ATP:Deoxyuridine) (EC 2.7.1.145, 2.7.1.21), encoded by HMPREF0262_RS00675.
- ATP + dUMP <-> ADP + dUDP in the cytosol. ATP:dUMP Phosphotransferase (EC 3.2.1.18), encoded by HMPREF0262_RS14480.
- Deoxyuridine + phosphate <-> 2-Deoxy-D-ribose 1-phosphate + uracil in the cytosol. Deoxyuridine Phosphorylase (EC 2.4.2.1, 2.4.2.2, 2.4.2.3, 2.4.2.4), encoded by HMPREF0262_RS07560 or HMPREF0262_RS01820 or HMPREF0262_RS08310 or HMPREF0262_RS01825.
- H2O + Inosine -> Hypoxanthine + D-ribose in the cytosol. Inosine hydrolase (EC 3.2.2.8), encoded by (HMPREF0262_RS12690 or HMPREF0262_RS12000 or HMPREF0262_RS10070 or HMPREF0262_RS10665 or HMPREF0262_RS12425 or HMPREF0262_RS01000 or HMPREF0262_RS10225 or HMPREF0262_RS15855 or HMPREF0262_RS11235 or HMPREF0262_RS11995 or HMPREF0262_RS02810 or HMPREF0262_RS15235 or HMPREF0262_RS11040 or HMPREF0262_RS11455 or HMPREF0262_RS02745 or HMPREF0262_RS10945 or HMPREF0262_RS09500 or HMPREF0262_RS11185 or HMPREF0262_RS09505 or HMPREF0262_RS10670 or HMPREF0262_RS02815 or HMPREF0262_RS09045 or HMPREF0262_RS09040 or HMPREF0262_RS14735 or HMPREF0262_RS02750 or HMPREF0262_RS09340 or HMPREF0262_RS00295 or HMPREF0262_RS10950 or HMPREF0262_RS14180 or HMPREF0262_RS11450 or HMPREF0262_RS14945 or HMPREF0262_RS09295 or HMPREF0262_RS02740) or HMPREF0262_RS06185.
- dAMP(2-) + H2O -> 2-deoxyadenosine + phosphate in the cytosol. 5-Nucleotidase (dAMP) (EC 3.1.3.5, 3.1.3.89), encoded by HMPREF0262_RS00910 or HMPREF0262_RS03450.
- 2-deoxyadenosine + H2O + H+ -> Deoxyinosine + Ammonium in the cytosol. Deoxyadenosine Deaminase (EC 3.5.4.4), encoded by HMPREF0262_RS06080.
- AMP + H2O -> Adenosine + phosphate in the cytosol. 5-Nucleotidase (AMP) (EC 3.1.3.5), encoded by HMPREF0262_RS00910.
- Adenosine + phosphate <-> Adenine + alpha-D-Ribose 1-phosphate in the cytosol. Purine-Nucleoside Phosphorylase (Adenosine) (EC 2.4.2.1), encoded by HMPREF0262_RS01825 or HMPREF0262_RS08310 or HMPREF0262_RS07560 or HMPREF0262_RS01820.
- Adenine + H2O + H+ -> Hypoxanthine + Ammonium in the cytosol. adenine deaminase (EC 3.5.4.2), encoded by HMPREF0262_RS06795 or HMPREF0262_RS13950.
- phosphate + xanthosine <-> alpha-D-Ribose 1-phosphate + Xanthine in the cytosol. Purine-Nucleoside Phosphorylase (Xanthosine) (EC 2.4.2.-, 2.4.2.1), encoded by HMPREF0262_RS01825 or HMPREF0262_RS08310 or HMPREF0262_RS07560 or HMPREF0262_RS01820.
- GTP + H2O -> GDP + H+ + phosphate in the cytosol. nucleoside-triphosphatase (GTP) (EC 3.6.1.15, 3.6.1.5, 3.6.5.1), encoded by HMPREF0262_RS02975 or HMPREF0262_RS00255.
- dITP(4-) + H2O -> 2-deoxyinosine 5-phosphate(2-) + H+ + Diphosphate in the cytosol. Nucleoside Triphosphate Pyrophosphorylase (dITP) (EC 3.6.1.-, 3.6.1.66), encoded by HMPREF0262_RS02385.
- H2O + XTP -> H+ + Diphosphate + Xanthosine 5-phosphate in the cytosol. Nucleoside Triphosphate Pyrophosphorylase (XTP) (EC 3.6.1.19), encoded by HMPREF0262_RS02385.
- ATP + L-glutamine + H2O + Xanthosine 5-phosphate -> AMP + L-glutamate + GMP + 2 H+ + Diphosphate in the cytosol. GMP Synthase (EC 6.3.5.2), encoded by HMPREF0262_RS11645 or HMPREF0262_RS06600 or HMPREF0262_RS06600.
- ATP + GMP <-> ADP + GDP in the cytosol. Guanylate Kinase (GMP:ATP) (EC 2.7.4.8), encoded by HMPREF0262_RS02920.
- dATP + GMP <-> dADP + GDP in the cytosol. guanylate kinase (GMPdATP) (EC 2.7.4.8), encoded by HMPREF0262_RS02920.
- ATP + dAMP(2-) <-> ADP + dADP in the cytosol. ATP:AMP Phosphotransferase Ec:2.7.4.11, encoded by HMPREF0262_RS07505.
- GMP + H2O -> Guanosine + phosphate in the cytosol. 5-Nucleotidase (GMP) (EC 3.1.3.5), encoded by HMPREF0262_RS00910 or HMPREF0262_RS03450.
- Guanosine + H2O -> Guanine + D-ribose in the cytosol. Guanosine ribohydrolase (EC 3.2.2.1), encoded by HMPREF0262_RS12690 or HMPREF0262_RS12000 or HMPREF0262_RS10070 or HMPREF0262_RS10665 or HMPREF0262_RS01000 or HMPREF0262_RS10225 or HMPREF0262_RS12425 or HMPREF0262_RS15855 or HMPREF0262_RS11235 or HMPREF0262_RS11995 or HMPREF0262_RS02810 or HMPREF0262_RS11040 or HMPREF0262_RS15235 or HMPREF0262_RS11455 or HMPREF0262_RS02745 or HMPREF0262_RS09500 or HMPREF0262_RS11185 or HMPREF0262_RS10945 or HMPREF0262_RS09505 or HMPREF0262_RS10670 or HMPREF0262_RS02815 or HMPREF0262_RS14735 or HMPREF0262_RS09045 or HMPREF0262_RS09040 or HMPREF0262_RS02750 or HMPREF0262_RS09340 or HMPREF0262_RS00295 or HMPREF0262_RS10950 or HMPREF0262_RS11450 or HMPREF0262_RS14180 or HMPREF0262_RS14945 or HMPREF0262_RS09295 or HMPREF0262_RS02740.
- H2O + Xanthosine 5-phosphate -> phosphate + xanthosine in the cytosol. 5-Nucleotidase (XMP) (EC 3.1.3.5), encoded by HMPREF0262_RS00910 or HMPREF0262_RS03450.
- H2O + xanthosine -> D-ribose + Xanthine in the cytosol. Xanthosine hydrolase (EC 3.2.2.8), encoded by HMPREF0262_RS02740 or HMPREF0262_RS14945 or HMPREF0262_RS09295 or HMPREF0262_RS09040 or HMPREF0262_RS14735 or HMPREF0262_RS09045 or HMPREF0262_RS02750 or HMPREF0262_RS09340 or HMPREF0262_RS00295 or HMPREF0262_RS14180 or HMPREF0262_RS11450 or HMPREF0262_RS10950 or HMPREF0262_RS10670 or HMPREF0262_RS02815 or HMPREF0262_RS11455 or HMPREF0262_RS02745 or HMPREF0262_RS09505 or HMPREF0262_RS09500 or HMPREF0262_RS10945 or HMPREF0262_RS11185 or HMPREF0262_RS15855 or HMPREF0262_RS01000 or HMPREF0262_RS10225 or HMPREF0262_RS12425 or HMPREF0262_RS11995 or HMPREF0262_RS11235 or HMPREF0262_RS11040 or HMPREF0262_RS15235 or HMPREF0262_RS02810 or HMPREF0262_RS12690 or HMPREF0262_RS12000 or HMPREF0262_RS10070 or HMPREF0262_RS10665.
- ATP + H2O -> AMP + H+ + Diphosphate in the cytosol. Nucleoside triphosphate pyrophosphorylase (atp) (EC 3.6.1.8, 3.6.1.9), encoded by HMPREF0262_RS04840.
- dTTP + H2O -> dTMP + H+ + Diphosphate in the cytosol. Nucleoside triphosphate pyrophosphorylase (dttp) (EC 3.6.1.19), encoded by HMPREF0262_RS04840.
- ATP + dTMP -> ADP + dTDP in the cytosol. DTMP Kinase (EC 2.7.4.12, 2.7.4.13, 2.7.4.9), encoded by HMPREF0262_RS14480.
- H2O + UTP -> H+ + Diphosphate + UMP in the cytosol. Nucleoside triphosphate pyrophosphorylase (utp) (EC 3.6.1.8, 3.6.1.9), encoded by HMPREF0262_RS04840.
- ATP + UMP <-> ADP + UDP in the cytosol. UMP Kinase (EC 2.7.4.14, 2.7.4.22, 2.7.4.4), encoded by HMPREF0262_RS02985.
- H2O + ITP(3-) -> H+ + IMP + Diphosphate in the cytosol. Nucleoside Triphosphate Pyrophosphorylase (ITP) (EC 3.6.1.-, 3.6.1.8, 3.6.1.9), encoded by HMPREF0262_RS02385.
- H2O + IMP + NAD+ -> H+ + NADH + Xanthosine 5-phosphate in the cytosol. IMP Dehydrogenase (EC 1.1.1.205), encoded by HMPREF0262_RS08865.
- H2O + Guanosine 3,5-bis(diphosphate) -> GDP + Diphosphate in the cytosol. guanosine-3,5-bis(diphosphate) 3-diphosphatase (EC 3.1.7.2), encoded by HMPREF0262_RS10625.
- ATP + Pseudouridine <-> ADP + H+ + Pseudouridine 5-phosphate in the cytosol. ATP:pseudouridine 5-phosphotransferase, encoded by HMPREF0262_RS02605.
- GDP + Reduced thioredoxin -> dGDP + H2O + Oxidized thioredoxin in the cytosol. Ribonucleoside-Diphosphate Reductase (GDP) (EC 1.17.4.1), encoded by HMPREF0262_RS06315 or HMPREF0262_RS00650 or HMPREF0262_RS14170 or HMPREF0262_RS13495.
- ATP + dGMP <-> ADP + dGDP in the cytosol. Deoxyguanylate Kinase (dGMP:ATP) (EC 2.7.4.12, 2.7.4.13, 2.7.4.8), encoded by HMPREF0262_RS02920.
- ATP + Reduced thioredoxin -> dATP + H2O + Oxidized thioredoxin in the cytosol. ribonucleoside-triphosphate reductase (ATP) (EC 1.17.4.2), encoded by HMPREF0262_RS08110.
- GTP + Reduced thioredoxin -> dGTP + H2O + Oxidized thioredoxin in the cytosol. ribonucleoside-triphosphate reductase (GTP) (EC 1.17.4.2), encoded by HMPREF0262_RS08110.
- dGTP + H2O -> dGMP + H+ + Diphosphate in the cytosol. Nucleoside triphosphate pyrophosphorylase (dgtp) (EC 3.6.1.-, 3.6.1.19, 3.6.1.9), encoded by HMPREF0262_RS04840.
- dGMP + H2O -> Deoxyguanosine + phosphate in the cytosol. 5-Nucleotidase (dGMP) (EC 3.1.3.5, 3.1.3.89), encoded by HMPREF0262_RS00910 or HMPREF0262_RS03450.
- Reduced thioredoxin + UTP -> dUTP + H2O + Oxidized thioredoxin in the cytosol. ribonucleoside-triphosphate reductase (UTP) (EC 1.17.4.2), encoded by HMPREF0262_RS08110.
- ATP + Thymidine -> ADP + dTMP + H+ in the cytosol. Thymidine Kinase (ATP:Thymidine) (EC 2.7.1.145, 2.7.1.21), encoded by HMPREF0262_RS00675.
- H2O + Uridine -> D-ribose + uracil in the cytosol. Uridine hydrolase (EC 3.2.2.3), encoded by HMPREF0262_RS06185 or HMPREF0262_RS07340.

Genes: HMPREF0262_RS11935, HMPREF0262_RS06795, HMPREF0262_RS13950, HMPREF0262_RS07505, HMPREF0262_RS13935, HMPREF0262_RS14410, HMPREF0262_RS01800, HMPREF0262_RS00530, HMPREF0262_RS07340, HMPREF0262_RS06185, HMPREF0262_RS01545, HMPREF0262_RS08725, HMPREF0262_RS12580, HMPREF0262_RS06080, HMPREF0262_RS02920, HMPREF0262_RS14480, HMPREF0262_RS00675, HMPREF0262_RS07560, HMPREF0262_RS01820, HMPREF0262_RS08310, HMPREF0262_RS01825, HMPREF0262_RS11645, HMPREF0262_RS06600, HMPREF0262_RS12690, HMPREF0262_RS12000, HMPREF0262_RS10070, HMPREF0262_RS10665, HMPREF0262_RS01000, HMPREF0262_RS10225, HMPREF0262_RS12425, HMPREF0262_RS15855, HMPREF0262_RS11235, HMPREF0262_RS11995, HMPREF0262_RS02810, HMPREF0262_RS11040, HMPREF0262_RS15235, HMPREF0262_RS11455, HMPREF0262_RS02745, HMPREF0262_RS09500, HMPREF0262_RS11185, HMPREF0262_RS10945, HMPREF0262_RS09505, HMPREF0262_RS10670, HMPREF0262_RS02815, HMPREF0262_RS14735, HMPREF0262_RS09045, HMPREF0262_RS09040, HMPREF0262_RS02750, HMPREF0262_RS09340, HMPREF0262_RS00295, HMPREF0262_RS10950, HMPREF0262_RS11450, HMPREF0262_RS14180, HMPREF0262_RS14945, HMPREF0262_RS09295, HMPREF0262_RS02740, HMPREF0262_RS08865, HMPREF0262_RS00910, HMPREF0262_RS03450, HMPREF0262_RS02975, HMPREF0262_RS00255, HMPREF0262_RS04840, HMPREF0262_RS02385, HMPREF0262_RS10625, HMPREF0262_RS02605, HMPREF0262_RS06315, HMPREF0262_RS00650, HMPREF0262_RS14170, HMPREF0262_RS13495, HMPREF0262_RS08110, HMPREF0262_RS02985